One subsystem of filtered-Reactions.tbl (DriesClose/Validation-PaRMMoSaHN), a genome-scale metabolic model of an organism or community that the file does not name: 24 reactions and 1 gene.

reaction | equation | compartment | EC | gene rule | PMID
2,5-dioxopentanoate:NADP+ 5-oxidoreductase | H2O + NADP + 2,5-Dioxopentanoate <=> 2 H+ + 2-Oxoglutarate + NADPH | cytosol | 1.2.1.3, 1.1.1.70 | EABAIN_11850 | -
Acetaldehyde:NAD+ oxidoreductase | H2O + NAD + Acetaldehyde => 2 H+ + NADH + Acetate | cytosol | 1.2.1.3, 1.1.1.70 | EABAIN_11850 | -
3-aminopropanal:NAD+ oxidoreductase | 2 H+ + NADH + beta-Alanine <=> H2O + NAD + 3-Aminopropanal | cytosol | 1.2.1.3, 1.1.1.70 | EABAIN_11850 | -
D-Glyceraldehyde:NAD+ oxidoreductase | H2O + NAD + D-Glyceraldehyde => 2 H+ + NADH + Glycerate | cytosol | 1.2.1.3, 1.1.1.70 | EABAIN_11850 | -
4-Aminobutyraldehyde:NAD+ oxidoreductase | H2O + NADP + 4-Aminobutanal => 2 H+ + NADPH + GABA | cytosol | 1.2.1.3, 1.1.1.70 | EABAIN_11850 | -
4-aminobutanal:NAD+ 1-oxidoreductase | H2O + NAD + 4-Aminobutanal => 2 H+ + NADH + GABA | cytosol | 1.2.1.3, 1.1.1.70 | EABAIN_11850 | -
Indole-3-acetaldehyde:NAD+ oxidoreductase | H2O + NAD + Indoleacetaldehyde <=> 2 H+ + NADH + Indoleacetate | cytosol | 1.2.1.3, 1.1.1.70 | EABAIN_11850 | -
2-Propyn-1-al:NAD+ oxidoreductase | H2O + NAD + 2-Propyn-1-al <=> 2 H+ + NADH + Propynoate | cytosol | 1.2.1.3, 1.1.1.70 | EABAIN_11850 | -
D-Glucuronolactone:NAD+ oxidoreductase | 2 H2O + NAD + Glucurone => 3 H+ + NADH + D-Glucarate | cytosol | 1.2.1.3, 1.1.1.70 | EABAIN_11850 | -
4-Trimethylammoniobutanal:NAD+ 1-oxidoreductase | H2O + NAD + 4-Trimethylammoniobutanal <=> 2 H+ + NADH + gamma-butyrobetaine | cytosol | 1.2.1.3, 1.1.1.70 | EABAIN_11850 | -
3,4-Dihydroxyphenylacetaldehyde:NAD+ oxidoreductase | H2O + NAD + Protocatechuatealdehyde <=> 2 H+ + NADH + Homoprotocatechuate | cytosol | 1.2.1.3, 1.1.1.70 | EABAIN_11850 | -
(S)-Methylmalonate semialdehyde:NAD+ oxidoreductase | H2O + NAD + 3-Oxo-2-methylpropanoate <=> 2 H+ + NADH + Methylmalonate | cytosol | 1.2.1.3, 1.1.1.70 | EABAIN_11850 | -
Imidazole acetaldehyde:NAD+ oxidoreductase | H2O + NAD + Imidazole acetaldehyde <=> 2 H+ + NADH + 4-Imidazoleacetate | cytosol | 1.2.1.3, 1.1.1.70 | EABAIN_11850 | -
3alpha,7alpha-Dihydroxy-5beta-cholestan-26-al:NAD+ oxidoreductase | H2O + NAD + 3alpha,7alpha-Dihydroxy-5beta-cholestan-26-al <=> 2 H+ + NADH + 3alpha,7alpha-Dihydroxy-5beta-cholestanate | cytosol | 1.2.1.3, 1.1.1.70 | EABAIN_11850 | -
3,4-Dihydroxymandelaldehyde:NAD+ oxidoreductase | H2O + NAD + 3,4-Dihydroxymandelaldehyde <=> 2 H+ + NADH + Dihydroxymandelic acid | cytosol | 1.2.1.3, 1.1.1.70 | EABAIN_11850 | -
3-Methoxy-4-hydroxyphenylglycolaldehyde:NAD+ oxidoreductase | H2O + NAD + 3-Methoxy-4-hydroxyphenylglycolaldehyde <=> 2 H+ + NADH + Vanillylmandelic acid | cytosol | 1.2.1.3, 1.1.1.70 | EABAIN_11850 | -
5-Hydroxyindoleacetaldehyde:NAD+ oxidoreductase | H2O + NAD + 5-Hydroxyindoleacetaldehyde <=> 2 H+ + NADH + 5-Hydroxyindoleacetate | cytosol | 1.2.1.3, 1.1.1.70 | EABAIN_11850 | -
N4-Acetylaminobutanal:NAD+ oxidoreductase | H2O + NAD + N4-Acetylaminobutanal <=> 2 H+ + NADH + 4-Acetamidobutanoate | cytosol | 1.2.1.3, 1.1.1.70 | EABAIN_11850 | -
Chloroacetaldehyde:NAD+ oxidoreductase | H2O + NAD + 2-Chloroethanal <=> 2 H+ + NADH + Chloroacetic acid | cytosol | 1.2.1.3, 1.1.1.70 | EABAIN_11850 | -
Aldehyde:NAD+ oxidoreductase | H2O + NAD + Perillaldehyde <=> 2 H+ + NADH + Perillic acid | cytosol | 1.2.1.3, 1.1.1.70 | EABAIN_11850 | -
1-octanal dehydrogenase (NAD+) | H2O + NAD + octanal <=> 2 H+ + NADH + octanoate | cytosol | 1.2.1.3, 1.1.1.70 | EABAIN_11850 | -
aldehyde dehydrogenase, putative / antiquitin, putative | H2O + NADP + Acetaldehyde => 2 H+ + NADPH + Acetate | cytosol | 1.2.1.3, 1.1.1.70 | EABAIN_11850 | -
3-Butyn-1-al:NAD+ oxidoreductase | H2O + NAD + 3-Butyn-1-al <=> 2 H+ + NADH + 3-Butynoate | cytosol | 1.2.1.3, 1.1.1.70 | EABAIN_11850 | -
ALDEHYDE DEHYDROGENASE | H2O + NAD + 2-Oxopropanal => 2 H+ + Pyruvate + NADH | cytosol | 1.2.1.3, 1.1.1.70 | EABAIN_11850 | -

Subsystem: fatty acid alpha-oxidation I (plants)